A KEGG organism pathway
Organism: Vibrio spartinae (Prokaryotes > Bacteria > other Gammaproteobacteria > Vibrio) (part 4 of 9)
The steps and any description are KEGG's general ones. This genome's genes are matched to them by orthology.

[Reaction sequence 31]
Step 3: cis-Aconitate <=> Isocitrate. Reaction R01900 (acnB_1, acnB_2), as in step 2 of reaction sequence 6.
Step 4: Isocitrate <=> Glyoxylate. Isocitrate <=> Succinate + Glyoxylate (R00479, EC 4.1.3.1). Catalysed by isocitrate/methylisocitrate lyase: aceA.
Step 5: Acetyl-CoA + Glyoxylate <=> (S)-Malate. (S)-Malate + CoA <=> Acetyl-CoA + H2O + Glyoxylate (R00472, EC 2.3.3.9). Catalysed by malate synthase: aceB (Vspart_00734).
Step 6: (S)-Malate <=> Oxaloacetate. Reaction R00342 (mdh), as in step 10 of reaction sequence 6.

[Reaction sequence 32 (genes listed for only part of it)]
Step 1: AMP <=> IMP. Reaction R00181. No gene is listed for this step.
Step 2: IMP <=> Inosine. IMP + H2O <=> Inosine + Orthophosphate (R01126, EC 3.1.3.5). Catalysed by 5'-nucleotidase: Vspart_03546, Vspart_04002; 5'/3'-nucleotidase: surE (Vspart_02720); 5'-nucleotidase / UDP-sugar diphosphatase: yfkN (Vspart_02424).
Step 3: From the substrate of step 1: AMP <=> Adenosine. AMP + H2O <=> Adenosine + Orthophosphate (R00183, EC 3.1.3.5). Catalysed by 5'-nucleotidase: Vspart_03546, Vspart_04002; 5'/3'-nucleotidase: surE; 5'-nucleotidase / UDP-sugar diphosphatase: yfkN.
Step 4: Adenosine <=> Inosine. Adenosine + H2O <=> Inosine + Ammonia (R01560, EC 3.5.4.4). Catalysed by purine-nucleoside/S-methyl-5'-thioadenosine phosphorylase / adenosine deaminase: yfiH (Vspart_00704).
Step 5: Inosine <=> Hypoxanthine. Inosine + Orthophosphate <=> Hypoxanthine + alpha-D-Ribose 1-phosphate (R01863, EC 2.4.2.1). Catalysed by purine-nucleoside phosphorylase: deoD1 (Vspart_02584); purine-nucleoside/S-methyl-5'-thioadenosine phosphorylase / adenosine deaminase: yfiH.
Step 6: Hypoxanthine <=> Xanthine. Hypoxanthine + NAD+ + H2O <=> Xanthine + NADH + H+ (R01768, EC 1.17.1.4). Catalysed by xanthine dehydrogenase small subunit: hcrC (Vspart_03952); xanthine dehydrogenase large subunit: xdhA (Vspart_03951).
Step 7: Xanthine <=> Urate. Xanthine + NAD+ + H2O <=> Urate + NADH + H+ (R02103, EC 1.17.1.4). Catalysed by xanthine dehydrogenase small subunit: hcrC; xanthine dehydrogenase large subunit: xdhA.

[Reaction sequence 33]
Step 1: L-Glutamate <=> N-Acetyl-L-glutamate. Acetyl-CoA + L-Glutamate <=> CoA + N-Acetyl-L-glutamate (R00259, EC 2.3.1.1). Catalysed by argininosuccinate lyase / amino-acid N-acetyltransferase: argH (Vspart_00294); amino-acid N-acetyltransferase: argA (Vspart_02564).
Step 2: N-Acetyl-L-glutamate <=> N-Acetyl-L-glutamate 5-phosphate. ATP + N-Acetyl-L-glutamate <=> ADP + N-Acetyl-L-glutamate 5-phosphate (R02649, EC 2.7.2.8). Catalysed by acetylglutamate kinase: argB (Vspart_00292).
Step 3: N-Acetyl-L-glutamate 5-phosphate <=> N-Acetyl-L-glutamate 5-semialdehyde. N-Acetyl-L-glutamate 5-semialdehyde + Orthophosphate + NADP+ <=> N-Acetyl-L-glutamate 5-phosphate + NADPH + H+ (R03443, EC 1.2.1.38). Catalysed by N-acetyl-gamma-glutamyl-phosphate reductase: argC (Vspart_00291).
Step 4: N-Acetyl-L-glutamate 5-semialdehyde <=> N-Acetylornithine. N-Acetylornithine + 2-Oxoglutarate <=> N-Acetyl-L-glutamate 5-semialdehyde + L-Glutamate (R02283, EC 2.6.1.11). Catalysed by acetylornithine/N-succinyldiaminopimelate aminotransferase: aruC.
Step 5: N-Acetylornithine <=> L-Ornithine. N-Acetylornithine + H2O <=> Acetate + L-Ornithine (R00669, EC 3.5.1.16). Catalysed by acetylornithine deacetylase: argE (Vspart_00290).

[Reaction sequence 34]
Step 1: IMP <=> Xanthosine 5'-phosphate. IMP + NAD+ + H2O <=> Xanthosine 5'-phosphate + NADH + H+ (R01130, EC 1.1.1.205). Catalysed by IMP dehydrogenase: guaB_2 (Vspart_00764).
Step 2: Xanthosine 5'-phosphate <=> GMP. ATP + Xanthosine 5'-phosphate + Ammonia <=> AMP + Diphosphate + GMP (R01230, EC 6.3.5.2). Catalysed by GMP synthase (glutamine-hydrolysing): guaA (Vspart_00765). Alternatively: ATP + Xanthosine 5'-phosphate + L-Glutamine + H2O <=> AMP + Diphosphate + GMP + L-Glutamate (R01231, EC 6.3.5.2). Catalysed by GMP synthase (glutamine-hydrolysing): guaA.
Step 3: GMP <=> GDP. ATP + GMP <=> ADP + GDP (R00332, EC 2.7.4.8). Catalysed by guanylate kinase: gmk (Vspart_00229).
Step 4: GDP <=> GTP. ATP + GDP <=> ADP + GTP (R00330, EC 2.7.4.6). Catalysed by nucleoside-diphosphate kinase: ndk.

[Reaction sequence 35]
Step 1: UMP <=> UDP. ATP + UMP <=> ADP + UDP (R00158, EC 2.7.4.22). Catalysed by uridylate kinase: pyrH (Vspart_02516).
Step 2: UDP <=> UTP. ATP + UDP <=> ADP + UTP (R00156, EC 2.7.4.6). Catalysed by nucleoside-diphosphate kinase: ndk.
Step 3: UTP <=> CTP. ATP + UTP + Ammonia <=> ADP + Orthophosphate + CTP (R00571, EC 6.3.4.2). Catalysed by CTP synthase: pyrG (Vspart_00522). Alternatively: ATP + UTP + L-Glutamine + H2O <=> ADP + Orthophosphate + CTP + L-Glutamate (R00573, EC 6.3.4.2). Catalysed by CTP synthase: pyrG.
Step 4: CTP <=> CDP. ATP + CDP <=> ADP + CTP (R00570, EC 2.7.4.6). Catalysed by nucleoside-diphosphate kinase: ndk.

[Reaction sequence 36]
Step 1: L-Aspartate <=> 4-Phospho-L-aspartate. Reaction R00480 (lysC_1, lysC_2, lysC_3, thrA, metL), as in step 1 of reaction sequence 13.
Step 2: 4-Phospho-L-aspartate <=> L-Aspartate 4-semialdehyde. Reaction R02291 (asd1, asd2), as in step 2 of reaction sequence 13.
Step 3: L-Aspartate 4-semialdehyde <=> L-2,4-Diaminobutanoate. L-Glutamate + L-Aspartate 4-semialdehyde <=> 2-Oxoglutarate + L-2,4-Diaminobutanoate (R06977, EC 2.6.1.76). Catalysed by diaminobutyrate-2-oxoglutarate transaminase: dat_1 (Vspart_01601), ectB (Vspart_04413).
Step 4: L-2,4-Diaminobutanoate <=> N(gamma)-Acetyldiaminobutyrate. L-2,4-Diaminobutanoate + Acetyl-CoA <=> N(gamma)-Acetyldiaminobutyrate + CoA (R06978, EC 2.3.1.178). Catalysed by L-2,4-diaminobutyric acid acetyltransferase: ectA (Vspart_04414).
Step 5: N(gamma)-Acetyldiaminobutyrate <=> Ectoine. N(gamma)-Acetyldiaminobutyrate <=> H2O + Ectoine (R06979, EC 4.2.1.108). Catalysed by L-ectoine synthase: ectC (Vspart_04412).

[Reaction sequence 37]
Step 1: D-Glucuronate <=> D-Fructuronate (R01482, EC 5.3.1.12). Catalysed by glucuronate isomerase: uxaC (Vspart_02932).
Step 2: D-Fructuronate <=> D-Mannonate. D-Mannonate + NAD+ <=> D-Fructuronate + NADH + H+ (R02454, EC 1.1.1.57). Catalysed by fructuronate reductase: por_1 (Vspart_02931), por_2 (Vspart_03583).
Step 3: D-Mannonate <=> 2-Dehydro-3-deoxy-D-gluconate. D-Mannonate <=> 2-Dehydro-3-deoxy-D-gluconate + H2O (R05606, EC 4.2.1.8). Catalysed by mannonate dehydratase: uxuA (Vspart_02925); mannonate dehydratase: rspA (Vspart_03582).
Step 4: 2-Dehydro-3-deoxy-D-gluconate <=> 2-Dehydro-3-deoxy-6-phospho-D-gluconate. ATP + 2-Dehydro-3-deoxy-D-gluconate <=> ADP + 2-Dehydro-3-deoxy-6-phospho-D-gluconate (R01541, EC 2.7.1.45). Catalysed by 2-dehydro-3-deoxygluconokinase: kdgK_2 (Vspart_02701), kdgK_3 (Vspart_02933).
Step 5: 2-Dehydro-3-deoxy-6-phospho-D-gluconate <=> Pyruvate + D-Glyceraldehyde 3-phosphate. 2-Dehydro-3-deoxy-6-phospho-D-gluconate <=> D-Glyceraldehyde 3-phosphate + Pyruvate (R05605, EC 4.1.2.14). Catalysed by 2-dehydro-3-deoxyphosphogluconate aldolase / (4S)-4-hydroxy-2-oxoglutarate aldolase: eda_1 (Vspart_02702), eda_2 (Vspart_02934).

[Reaction sequence 38]
Step 1: Sedoheptulose 7-phosphate <=> D-glycero-beta-D-manno-Heptose 7-phosphate (R05645, EC 5.3.1.28). Catalysed by D-sedoheptulose 7-phosphate isomerase: gmhA_1 (Vspart_00206), gmhA_2 (Vspart_02490).
Step 2: D-glycero-beta-D-manno-Heptose 7-phosphate <=> D-glycero-beta-D-manno-Heptose 1,7-bisphosphate. ATP + D-glycero-beta-D-manno-Heptose 7-phosphate <=> ADP + D-glycero-beta-D-manno-Heptose 1,7-bisphosphate (R05646, EC 2.7.1.167). Catalysed by D-beta-D-heptose 7-phosphate kinase / D-beta-D-heptose 1-phosphate adenosyltransferase: hldE (Vspart_00531).
Step 3: D-glycero-beta-D-manno-Heptose 1,7-bisphosphate <=> D-glycero-beta-D-manno-Heptose 1-phosphate. D-glycero-beta-D-manno-Heptose 1,7-bisphosphate + H2O <=> D-glycero-beta-D-manno-Heptose 1-phosphate + Orthophosphate (R05647, EC 3.1.3.82). Catalysed by D-glycero-D-manno-heptose 1,7-bisphosphate phosphatase: gmhB (Vspart_00946).
Step 4: D-glycero-beta-D-manno-Heptose 1-phosphate <=> ADP-D-glycero-beta-D-manno-heptose. ATP + D-glycero-beta-D-manno-Heptose 1-phosphate <=> Diphosphate + ADP-D-glycero-beta-D-manno-heptose (R05644, EC 2.7.7.70). Catalysed by D-beta-D-heptose 7-phosphate kinase / D-beta-D-heptose 1-phosphate adenosyltransferase: hldE.
Step 5: ADP-D-glycero-beta-D-manno-heptose <=> ADP-L-glycero-beta-D-manno-heptose (R05176, EC 5.1.3.20). Catalysed by ADP-L-glycero-D-manno-heptose 6-epimerase: hldD (Vspart_00161).

[Reaction sequence 39]
Step 1: L-Histidine <=> Urocanate. L-Histidine <=> Urocanate + Ammonia (R01168, EC 4.3.1.3). Catalysed by histidine ammonia-lyase: hutH (Vspart_01085).
Step 2: Urocanate <=> 4-Imidazolone-5-propanoate. 4-Imidazolone-5-propanoate <=> Urocanate + H2O (R02914, EC 4.2.1.49). Catalysed by urocanate hydratase: hutU (Vspart_01088).
Step 3: 4-Imidazolone-5-propanoate <=> N-Formimino-L-glutamate. 4-Imidazolone-5-propanoate + H2O <=> N-Formimino-L-glutamate (R02288, EC 3.5.2.7). Catalysed by imidazolonepropionase: hutI (Vspart_01086).
Step 4: N-Formimino-L-glutamate <=> N-Formyl-L-glutamate. N-Formimino-L-glutamate + H2O <=> N-Formyl-L-glutamate + Ammonia (R02286, EC 3.5.3.13). Catalysed by formimidoylglutamate deiminase: Vspart_01083.
Step 5: N-Formyl-L-glutamate <=> L-Glutamate. N-Formyl-L-glutamate + H2O <=> Formate + L-Glutamate (R00525, EC 3.5.1.68). Catalysed by N-formylglutamate deformylase: Vspart_01087.

[Reaction sequence 40]
Step 1: L-Aspartate <=> Iminoaspartate. L-Aspartate + Oxygen <=> Iminoaspartate + Hydrogen peroxide (R00481, EC 1.4.3.16). Catalysed by L-aspartate oxidase: nadB (Vspart_00506).
Step 2: Iminoaspartate <=> Quinolinate. Quinolinate + 2 H2O + Orthophosphate <=> Iminoaspartate + Glycerone phosphate (R04292, EC 2.5.1.72). Catalysed by quinolinate synthase: nadA (Vspart_01356).
Step 3: Quinolinate <=> Nicotinate D-ribonucleotide. Nicotinate D-ribonucleotide + Diphosphate + CO2 <=> Quinolinate + 5-Phospho-alpha-D-ribose 1-diphosphate (R03348, EC 2.4.2.19). Catalysed by nicotinate-nucleotide pyrophosphorylase (carboxylating): nadC (Vspart_00552).
Step 4: Nicotinate D-ribonucleotide <=> Deamino-NAD+. ATP + Nicotinate D-ribonucleotide <=> Diphosphate + Deamino-NAD+ (R03005, EC 2.7.7.18). Catalysed by nicotinate-nucleotide adenylyltransferase: nadD (Vspart_04469).
Step 5: Deamino-NAD+ <=> NAD+. ATP + Deamino-NAD+ + Ammonia <=> AMP + Diphosphate + NAD+ (R00189, EC 6.3.1.5). Catalysed by NAD+ synthase: nadE (Vspart_04470).

[Reaction sequence 41]
Step 1: Pantothenate <=> D-4'-Phosphopantothenate. ATP + Pantothenate <=> ADP + D-4'-Phosphopantothenate (R03018, EC 2.7.1.33). Catalysed by type I pantothenate kinase: coaA (Vspart_03112).
Step 2: D-4'-Phosphopantothenate <=> (R)-4'-Phosphopantothenoyl-L-cysteine. CTP + D-4'-Phosphopantothenate + L-Cysteine <=> CMP + Diphosphate + (R)-4'-Phosphopantothenoyl-L-cysteine (R04231, EC 6.3.2.5). Catalysed by phosphopantothenoylcysteine decarboxylase / phosphopantothenate---cysteine ligase: coaBC (Vspart_00141).
Step 3: (R)-4'-Phosphopantothenoyl-L-cysteine <=> Pantetheine 4'-phosphate. (R)-4'-Phosphopantothenoyl-L-cysteine <=> Pantetheine 4'-phosphate + CO2 (R03269, EC 4.1.1.36). Catalysed by phosphopantothenoylcysteine decarboxylase / phosphopantothenate---cysteine ligase: coaBC.
Step 4: Pantetheine 4'-phosphate <=> Dephospho-CoA. ATP + Pantetheine 4'-phosphate <=> Diphosphate + Dephospho-CoA (R03035, EC 2.7.7.3). Catalysed by pantetheine-phosphate adenylyltransferase: coaD (Vspart_00148).
Step 5: Dephospho-CoA <=> CoA. ATP + Dephospho-CoA <=> ADP + CoA (R00130, EC 2.7.1.24). Catalysed by dephospho-CoA kinase: coaE (Vspart_00546).

[Reaction sequence 42]
Step 1: Pimeloyl-[acyl-carrier protein] <=> 8-Amino-7-oxononanoate. Pimeloyl-[acyl-carrier protein] + L-Alanine <=> 8-Amino-7-oxononanoate + Acyl-carrier protein + CO2 (R10124, EC 2.3.1.47). Catalysed by 8-amino-7-oxononanoate synthase: bioF_2 (Vspart_02100).
Step 2: New starting compound: Pimeloyl-CoA <=> 8-Amino-7-oxononanoate. Pimeloyl-CoA + L-Alanine <=> 8-Amino-7-oxononanoate + CoA + CO2 (R03210, EC 2.3.1.47). Catalysed by 8-amino-7-oxononanoate synthase: bioF_2.
Step 3: 8-Amino-7-oxononanoate <=> 7,8-Diaminononanoate. S-Adenosyl-L-methionine + 8-Amino-7-oxononanoate <=> S-Adenosyl-4-methylthio-2-oxobutanoate + 7,8-Diaminononanoate (R03231, EC 2.6.1.62). Catalysed by adenosylmethionine---8-amino-7-oxononanoate aminotransferase: bioA (Vspart_02102).
Step 4: 7,8-Diaminononanoate <=> Dethiobiotin. ATP + 7,8-Diaminononanoate + CO2 <=> ADP + Orthophosphate + Dethiobiotin (R03182, EC 6.3.3.3). Catalysed by dethiobiotin synthetase: bioD1 (Vspart_02098).
Step 5: Dethiobiotin <=> Biotin. Dethiobiotin + Sulfur donor + 2 S-Adenosyl-L-methionine + 2 e- + 2 H+ <=> Biotin + 2 L-Methionine + 2 5'-Deoxyadenosine (R01078, EC 2.8.1.6). Catalysed by biotin synthase: bioB (Vspart_02101).

[Reaction sequence 43]
Step 1: Ascorbate <=> L-Ascorbate 6-phosphate. Protein N(pi)-phospho-L-histidine + Ascorbate <=> Protein histidine + L-Ascorbate 6-phosphate (R07671, EC 2.7.1.194). Catalysed by ascorbate PTS system EIIA or EIIAB component: ulaC_1 (Vspart_00806), ulaC_2 (Vspart_00861), ulaC_3 (Vspart_01425); ascorbate PTS system EIIB component: ulaA_1 (Vspart_00807), Vspart_00865, ulaB (Vspart_01426); ascorbate PTS system EIIC component: ulaA_1 (Vspart_00807), ulaA_2 (Vspart_00864), ulaA_3 (Vspart_01427).
Step 2: L-Ascorbate 6-phosphate <=> 3-Dehydro-L-gulonate 6-phosphate. L-Ascorbate 6-phosphate + H2O <=> 3-Dehydro-L-gulonate 6-phosphate (R07677, EC 3.1.1.-). Catalysed by L-ascorbate 6-phosphate lactonase: ulaG (Vspart_00809).
Step 3: 3-Dehydro-L-gulonate 6-phosphate <=> L-Xylulose 5-phosphate. 3-Dehydro-L-gulonate 6-phosphate + H+ <=> L-Xylulose 5-phosphate + CO2 (R07125, EC 4.1.1.85). Catalysed by 3-dehydro-L-gulonate-6-phosphate decarboxylase: sgbH_1 (Vspart_00573), sgbH_2 (Vspart_00803).
Step 4: L-Xylulose 5-phosphate <=> L-Ribulose 5-phosphate. L-Ribulose 5-phosphate <=> L-Xylulose 5-phosphate (R03244, EC 5.1.3.22). Catalysed by L-ribulose-5-phosphate 3-epimerase: ulaE_1 (Vspart_00575), ulaE_2 (Vspart_00802).
Step 5: L-Ribulose 5-phosphate <=> D-Xylulose 5-phosphate (R05850, EC 5.1.3.4). Catalysed by L-ribulose-5-phosphate 4-epimerase: araD (Vspart_00571), ulaF_1 (Vspart_00805).

[Reaction sequence 44]
Step 1: D-Galacturonate <=> D-Tagaturonate (R01983, EC 5.3.1.12). Catalysed by glucuronate isomerase: uxaC.
Step 2: D-Tagaturonate <=> D-Altronate. D-Altronate + NAD+ <=> D-Tagaturonate + NADH + H+ (R02555, EC 1.1.1.58). Catalysed by tagaturonate reductase: uxaB (Vspart_00856).
Step 3: D-Altronate <=> 2-Dehydro-3-deoxy-D-gluconate. D-Altronate <=> 2-Dehydro-3-deoxy-D-gluconate + H2O (R01540, EC 4.2.1.7). Catalysed by altronate hydrolase: uxaA (Vspart_00857).
Step 4: 2-Dehydro-3-deoxy-D-gluconate <=> 2-Dehydro-3-deoxy-6-phospho-D-gluconate. Reaction R01541 (kdgK_2, kdgK_3), as in step 4 of reaction sequence 37.
Step 5: 2-Dehydro-3-deoxy-6-phospho-D-gluconate <=> Pyruvate + D-Glyceraldehyde 3-phosphate. Reaction R05605 (eda_1, eda_2), as in step 5 of reaction sequence 37.

[Reaction sequence 45]
Step 1: GTP <=> (8S)-3',8-Cyclo-7,8-dihydroguanosine 5'-triphosphate. GTP + S-Adenosyl-L-methionine + Reduced acceptor <=> (8S)-3',8-Cyclo-7,8-dihydroguanosine 5'-triphosphate + 5'-Deoxyadenosine + L-Methionine + Acceptor (R09394, EC 4.1.99.22). Catalysed by GTP 3',8-cyclase: moaA (Vspart_01045).
Step 2: (8S)-3',8-Cyclo-7,8-dihydroguanosine 5'-triphosphate <=> Precursor Z. (8S)-3',8-Cyclo-7,8-dihydroguanosine 5'-triphosphate + H2O <=> Precursor Z + Diphosphate (R11372, EC 4.6.1.17). Catalysed by cyclic pyranopterin monophosphate synthase: moaC (Vspart_01047).
Step 3: Precursor Z <=> Molybdopterin. Precursor Z + 2 Thiocarboxy-[sulfur-carrier protein] <=> Molybdopterin + 2 Sulfur-carrier protein (R09395, EC 2.8.1.12). Catalysed by molybdopterin synthase catalytic subunit: moaE (Vspart_01049).
Step 4: Molybdopterin <=> Adenylated molybdopterin. ATP + Molybdopterin <=> Diphosphate + Adenylated molybdopterin (R09726, EC 2.7.7.75). Catalysed by molybdopterin adenylyltransferase: moaB (Vspart_01046).
Step 5: Adenylated molybdopterin <=> Molybdoenzyme molybdenum cofactor. Adenylated molybdopterin + Molybdate <=> Molybdoenzyme molybdenum cofactor + AMP + H2O (R09735, EC 2.10.1.1). Catalysed by molybdopterin molybdotransferase: moeA (Vspart_04022).

[Reaction sequence 46]
Step 1: IMP <=> N6-(1,2-Dicarboxyethyl)-AMP. GTP + IMP + L-Aspartate <=> GDP + Orthophosphate + N6-(1,2-Dicarboxyethyl)-AMP (R01135, EC 6.3.4.4). Catalysed by adenylosuccinate synthase: purA (Vspart_00343).
Step 2: N6-(1,2-Dicarboxyethyl)-AMP <=> AMP. N6-(1,2-Dicarboxyethyl)-AMP <=> Fumarate + AMP (R01083, EC 4.3.2.2). Catalysed by adenylosuccinate lyase: purB.
Step 3: AMP <=> ADP. ATP + AMP <=> 2 ADP (R00127, EC 2.7.4.3). Catalysed by adenylate kinase: adk (Vspart_00992).
Step 4: ADP <=> ATP. ATP + NDP <=> ADP + Nucleoside triphosphate (R00331, EC 2.7.4.6). Catalysed by nucleoside-diphosphate kinase: ndk.

[Reaction sequence 47]
Step 1: D-Ribulose 5-phosphate <=> D-Arabinose 5-phosphate. D-Arabinose 5-phosphate <=> D-Ribulose 5-phosphate (R01530, EC 5.3.1.13). Catalysed by arabinose-5-phosphate isomerase: kdsD (Vspart_00420).
Step 2: D-Arabinose 5-phosphate <=> 3-Deoxy-D-manno-octulosonate 8-phosphate. 3-Deoxy-D-manno-octulosonate 8-phosphate + Orthophosphate <=> Phosphoenolpyruvate + D-Arabinose 5-phosphate + H2O (R03254, EC 2.5.1.55). Catalysed by 2-dehydro-3-deoxyphosphooctonate aldolase (KDO 8-P synthase): kdsA (Vspart_02425).
Step 3: 3-Deoxy-D-manno-octulosonate 8-phosphate <=> 3-Deoxy-D-manno-octulosonate. 3-Deoxy-D-manno-octulosonate 8-phosphate + H2O <=> 3-Deoxy-D-manno-octulosonate + Orthophosphate (R03350, EC 3.1.3.45). Catalysed by 3-deoxy-D-manno-octulosonate 8-phosphate phosphatase (KDO 8-P phosphatase): kdsC (Vspart_00419).
Step 4: 3-Deoxy-D-manno-octulosonate <=> CMP-3-deoxy-D-manno-octulosonate. CTP + 3-Deoxy-D-manno-octulosonate <=> Diphosphate + CMP-3-deoxy-D-manno-octulosonate (R03351, EC 2.7.7.38). Catalysed by 3-deoxy-manno-octulosonate cytidylyltransferase (CMP-KDO synthetase): kdsB (Vspart_01321).

[Reaction sequence 48]
Step 1: Sulfate <=> Adenylyl sulfate. ATP + Sulfate <=> Diphosphate + Adenylyl sulfate (R00529, EC 2.7.7.4). Catalysed by sulfate adenylyltransferase subunit 1: cysN (Vspart_00383); sulfate adenylyltransferase subunit 2: cysD (Vspart_00382).
Step 2: Adenylyl sulfate <=> 3'-Phosphoadenylyl sulfate. ATP + Adenylyl sulfate <=> ADP + 3'-Phosphoadenylyl sulfate (R00509, EC 2.7.1.25). Catalysed by adenylylsulfate kinase: cysC (Vspart_00385).
Step 3: 3'-Phosphoadenylyl sulfate <=> Sulfite. Thioredoxin + 3'-Phosphoadenylyl sulfate <=> Thioredoxin disulfide + Sulfite + Adenosine 3',5'-bisphosphate (R02021, EC 1.8.4.8). Catalysed by phosphoadenosine phosphosulfate reductase: cysH (Vspart_03008).
Step 4: Sulfite <=> Hydrogen sulfide. Hydrogen sulfide + 3 NADP+ + 3 H2O <=> Sulfite + 3 NADPH + 3 H+ (R00858, EC 1.8.1.2). Catalysed by sulfite reductase (NADPH) flavoprotein alpha-component: cysJ_1 (Vspart_03010); sulfite reductase (NADPH) hemoprotein beta-component: cysI (Vspart_03009).

[Reaction sequence 49]
Step 1: Glycine + Lipoylprotein <=> [Protein]-S8-aminomethyldihydrolipoyllysine + CO2 (R03425, EC 1.4.4.2). Catalysed by glycine cleavage system P protein (glycine dehydrogenase): gcvP (Vspart_03814).
Step 2: [Protein]-S8-aminomethyldihydrolipoyllysine + Tetrahydrofolate <=> Dihydrolipoylprotein + 5,10-Methylenetetrahydrofolate + Ammonia (R04125, EC 2.1.2.10). Catalysed by glycine cleavage system T protein (aminomethyltransferase): gcvT_2 (Vspart_03817).
Step 3: Dihydrolipoylprotein <=> Lipoylprotein. Dihydrolipoylprotein + NAD+ <=> Lipoylprotein + NADH + H+ (R03815, EC 1.8.1.4). Catalysed by dihydrolipoyl dehydrogenase: lpdA.
Step 4: From the substrate of step 2: Glycine + Tetrahydrofolate <=> Ammonia + 5,10-Methylenetetrahydrofolate. Glycine + Tetrahydrofolate + NAD+ <=> 5,10-Methylenetetrahydrofolate + Ammonia + CO2 + NADH + H+ (R01221, EC 1.4.1.27). Catalysed by glycine cleavage system P protein (glycine dehydrogenase): gcvP; dihydrolipoyl dehydrogenase: lpdA; glycine cleavage system T protein (aminomethyltransferase): gcvT_2; glycine cleavage system H protein: gcvH (Vspart_03815).

[Reaction sequence 50]
Step 1: D-Galactose <=> alpha-D-Galactose (R10619, EC 5.1.3.3). Catalysed by aldose 1-epimerase: mro (Vspart_03223), galM (Vspart_04198).
Step 2: alpha-D-Galactose <=> alpha-D-Galactose 1-phosphate. ATP + alpha-D-Galactose <=> ADP + alpha-D-Galactose 1-phosphate (R01092, EC 2.7.1.6). Catalysed by galactokinase: galK_1 (Vspart_01780), galK_2 (Vspart_04199).
Step 3: alpha-D-Galactose 1-phosphate + UDP-glucose <=> UDP-alpha-D-galactose + D-Glucose 1-phosphate. UDP-glucose + alpha-D-Galactose 1-phosphate <=> D-Glucose 1-phosphate + UDP-alpha-D-galactose (R00955, EC 2.7.7.12). Catalysed by UDPglucose--hexose-1-phosphate uridylyltransferase: galT_1 (Vspart_01781), galT_2 (Vspart_04200).
Step 4: UDP-alpha-D-galactose <=> UDP-glucose. UDP-glucose <=> UDP-alpha-D-galactose (R00291, EC 5.1.3.2). Catalysed by UDP-glucose 4-epimerase: galE_1 (Vspart_01782), galE_2 (Vspart_03853).

[Reaction sequence 51]
Step 1: 3-Methyl-2-oxobutanoic acid + Acetyl-CoA <=> alpha-Isopropylmalate. alpha-Isopropylmalate + CoA <=> Acetyl-CoA + 3-Methyl-2-oxobutanoic acid + H2O (R01213, EC 2.3.3.13). Catalysed by 2-isopropylmalate synthase: leuA_1 (Vspart_00480), leuA_2 (Vspart_03625).
Step 2: alpha-Isopropylmalate => (2R,3S)-3-Isopropylmalate. alpha-Isopropylmalate <=> 2-Isopropylmaleate + H2O (R03968, EC 4.2.1.33). Catalysed by 3-isopropylmalate/(R)-2-methylmalate dehydratase large subunit: leuC (Vspart_00478); 3-isopropylmalate/(R)-2-methylmalate dehydratase small subunit: leuD1 (Vspart_00477). Then: (2R,3S)-3-Isopropylmalate <=> 2-Isopropylmaleate + H2O (R04001, EC 4.2.1.33). Catalysed by 3-isopropylmalate/(R)-2-methylmalate dehydratase large subunit: leuC; 3-isopropylmalate/(R)-2-methylmalate dehydratase small subunit: leuD1.
Step 3: (2R,3S)-3-Isopropylmalate <=> 4-Methyl-2-oxopentanoate. (2R,3S)-3-Isopropylmalate + NAD+ <=> (2S)-2-Isopropyl-3-oxosuccinate + NADH + H+ (R04426, EC 1.1.1.85). Catalysed by 3-isopropylmalate dehydrogenase: leuB (Vspart_00479). Then: 4-Methyl-2-oxopentanoate + CO2 <=> (2S)-2-Isopropyl-3-oxosuccinate (R01652). Non-enzymatic.

[Reaction sequence 52 (genes listed for only part of it)]
Step 1: Acetyl-CoA <=> Malonyl-CoA. ATP + Acetyl-CoA + HCO3- <=> ADP + Orthophosphate + Malonyl-CoA (R00742, EC 6.4.1.2). Catalysed by acetyl-CoA carboxylase, biotin carboxylase subunit: accC (Vspart_03135); acetyl-CoA carboxylase carboxyl transferase subunit alpha: accA (Vspart_02502); acetyl-CoA carboxylase carboxyl transferase subunit beta: accD (Vspart_01000); acetyl-CoA carboxylase biotin carboxyl carrier protein: accB_1 (Vspart_03134), accB_2 (Vspart_04482).
Step 2: Malonyl-CoA <=> Malonyl-[acyl-carrier protein]. Malonyl-CoA + Acyl-carrier protein <=> CoA + Malonyl-[acyl-carrier protein] (R01626, EC 2.3.1.39). Catalysed by [acyl-carrier-protein] S-malonyltransferase: fabD (Vspart_02227).
Step 3: From the substrate of step 1: Acetyl-CoA <=> Acetyl-[acyl-carrier protein]. Reaction R01624. No gene is listed for this step.
Step 4: Acetyl-[acyl-carrier protein] + Malonyl-[acyl-carrier protein] <=> Acetoacetyl-[acp]. Reaction R04355 (fabB, fabF_1, fabF_2, pigJB, fabF_3, fabF_4), as in step 1 of reaction sequence 1.
  Alternative to steps 3-4: Acetyl-CoA + Malonyl-[acyl-carrier protein] <=> Acetoacetyl-[acp]. Acetyl-CoA + Malonyl-[acyl-carrier protein] <=> Acetoacetyl-[acp] + CoA + CO2 (R10707, EC 2.3.1.180). Catalysed by 3-oxoacyl-[acyl-carrier-protein] synthase III: fabH_1 (Vspart_02034), fabH_2 (Vspart_02228), Vspart_02271, Vspart_02274, Vspart_02282.

[Reaction sequence 53 (genes listed for only part of it)]
Step 1: D-Glucose 1-phosphate <=> UDP-glucose. UTP + D-Glucose 1-phosphate <=> Diphosphate + UDP-glucose (R00289, EC 2.7.7.9). Catalysed by UTP--glucose-1-phosphate uridylyltransferase: gtaB (Vspart_02990).
Step 2: UDP-glucose <=> Amylose. Reaction R00292. No gene is listed for this step.
Step 3: From the substrate of step 1: D-Glucose 1-phosphate <=> ADP-glucose. ATP + D-Glucose 1-phosphate <=> Diphosphate + ADP-glucose (R00948, EC 2.7.7.27). Catalysed by glucose-1-phosphate adenylyltransferase: glgC_1 (Vspart_02060), glgC_2 (Vspart_03883).
Step 4: ADP-glucose <=> Amylose. ADP-glucose + Amylose <=> ADP + Amylose (R02421, EC 2.4.1.21). Catalysed by starch synthase: glgA (Vspart_02059).
Step 5: Amylose <=> Starch (R02110, EC 2.4.1.18). Catalysed by 1,4-alpha-glucan branching enzyme: glgB (Vspart_04507).

[Reaction sequence 54]
Step 1: Octanoyl-[acp] <=> [Lipoyl-carrier protein E2]-N6-octanoyl-L-lysine. Octanoyl-[acp] + Lipoyl-carrier protein E2 <=> [Lipoyl-carrier protein E2]-N6-octanoyl-L-lysine + Acyl-carrier protein (R12427, EC 2.3.1.181). Catalysed by lipoyl(octanoyl) transferase: lipB (Vspart_00953).
Step 2: [Lipoyl-carrier protein E2]-N6-octanoyl-L-lysine <=> Enzyme N6-(dihydrolipoyl)lysine. [Lipoyl-carrier protein E2]-N6-octanoyl-L-lysine + [Fe-S] cluster scaffold protein carrying a [4Fe-4S]2+ cluster + 2 S-Adenosyl-L-methionine + 2 Reduced [2Fe-2S] ferredoxin + 8 H+ <=> Enzyme N6-(dihydrolipoyl)lysine + [Fe-S] cluster scaffold protein + 2 Hydrogen sulfide + 4 Fe2+ + 2 L-Methionine + 2 5'-Deoxyadenosine + 2 Oxidized [2Fe-2S] ferredoxin (R12423, EC 2.8.1.8). Catalysed by lipoyl synthase: lipA (Vspart_00952).
Step 3: From the substrate of step 1: Octanoyl-[acp] <=> [Glycine cleavage system H]-N6-octanoyl-L-lysine. Octanoyl-[acp] + Glycine cleavage system H <=> [Glycine cleavage system H]-N6-octanoyl-L-lysine + Acyl-carrier protein (R12428, EC 2.3.1.181). Catalysed by lipoyl(octanoyl) transferase: lipB.
Step 4: [Glycine cleavage system H]-N6-octanoyl-L-lysine <=> Dihydrolipoylprotein. [Glycine cleavage system H]-N6-octanoyl-L-lysine + [Fe-S] cluster scaffold protein carrying a [4Fe-4S]2+ cluster + 2 S-Adenosyl-L-methionine + 2 Reduced [2Fe-2S] ferredoxin + 8 H+ <=> Dihydrolipoylprotein + [Fe-S] cluster scaffold protein + 2 Hydrogen sulfide + 4 Fe2+ + 2 L-Methionine + 2 5'-Deoxyadenosine + 2 Oxidized [2Fe-2S] ferredoxin (R12424, EC 2.8.1.8). Catalysed by lipoyl synthase: lipA.

[Reaction sequence 55]
Step 1: GMP <=> Guanosine. GMP + H2O <=> Guanosine + Orthophosphate (R01227, EC 3.1.3.5). Catalysed by 5'-nucleotidase: Vspart_03546, Vspart_04002; 5'/3'-nucleotidase: surE; 5'-nucleotidase / UDP-sugar diphosphatase: yfkN.
Step 2: Guanosine <=> Guanine. Guanosine + Orthophosphate <=> Guanine + alpha-D-Ribose 1-phosphate (R02147, EC 2.4.2.1). Catalysed by purine-nucleoside phosphorylase: deoD1; purine-nucleoside/S-methyl-5'-thioadenosine phosphorylase / adenosine deaminase: yfiH.
Step 3: Guanine <=> Xanthine. Guanine + H2O <=> Xanthine + Ammonia (R01676, EC 3.5.4.3). Catalysed by guanine deaminase: guaD (Vspart_03947).
Step 4: Xanthine <=> Urate. Reaction R02103 (hcrC, xdhA), as in step 7 of reaction sequence 32.

[Reaction sequence 56]
Step 1: Sedoheptulose 7-phosphate <=> D-glycero-alpha-D-manno-Heptose 7-phosphate (R09769, EC 5.3.1.28). Catalysed by D-sedoheptulose 7-phosphate isomerase: gmhA_1, gmhA_2.
Step 2: D-glycero-alpha-D-manno-Heptose 7-phosphate <=> D-glycero-alpha-D-manno-Heptose 1,7-bisphosphate. D-glycero-alpha-D-manno-Heptose 7-phosphate + ATP <=> D-glycero-alpha-D-manno-Heptose 1,7-bisphosphate + ADP (R09770, EC 2.7.1.168). Catalysed by D-glycero-alpha-D-manno-heptose-7-phosphate kinase: Vspart_00200.
Step 3: D-glycero-alpha-D-manno-Heptose 1,7-bisphosphate <=> D-glycero-alpha-D-manno-Heptose 1-phosphate. D-glycero-alpha-D-manno-Heptose 1,7-bisphosphate + H2O <=> D-glycero-alpha-D-manno-Heptose 1-phosphate + Orthophosphate (R09771, EC 3.1.3.83). Catalysed by D-glycero-D-manno-heptose 1,7-bisphosphate phosphatase: gmhB.
Step 4: D-glycero-alpha-D-manno-Heptose 1-phosphate <=> GDP-D-glycero-alpha-D-manno-heptose. D-glycero-alpha-D-manno-Heptose 1-phosphate + GTP <=> GDP-D-glycero-alpha-D-manno-heptose + Diphosphate (R09772, EC 2.7.7.71). Catalysed by D-glycero-alpha-D-manno-heptose 1-phosphate guanylyltransferase: rfbF_2 (Vspart_00205).

[Reaction sequence 57]
Step 1: 3-Phospho-D-glycerate <=> 3-Phosphonooxypyruvate. 3-Phospho-D-glycerate + NAD+ <=> 3-Phosphonooxypyruvate + NADH + H+ (R01513, EC 1.1.1.95). Catalysed by D-3-phosphoglycerate dehydrogenase / 2-oxoglutarate reductase: serA (Vspart_00492), yoaD_1 (Vspart_03369), yoaD_2 (Vspart_03501).
Step 2: 3-Phosphonooxypyruvate <=> O-Phospho-L-serine. O-Phospho-L-serine + 2-Oxoglutarate <=> 3-Phosphonooxypyruvate + L-Glutamate (R04173, EC 2.6.1.52). Catalysed by phosphoserine aminotransferase: serC.
Step 3: O-Phospho-L-serine <=> L-Serine. O-Phospho-L-serine + H2O <=> L-Serine + Orthophosphate (R00582, EC 3.1.3.3). Catalysed by phosphoserine phosphatase: Vspart_01626, serB (Vspart_02582).

[Reaction sequence 58]
Step 1: Chorismate <=> Prephenate (R01715, EC 5.4.99.5). Catalysed by chorismate mutase: aroQ_2 (Vspart_03604); chorismate mutase / prephenate dehydratase: pheA_1 (Vspart_00700); chorismate mutase / prephenate dehydrogenase: tyrA (Vspart_00690).

This pathway is Metabolic pathways - Vibrio spartinae.
KEGG pathway vsr01100
